Fatty Acid Biosynthesis FASII in an organism or community that the file does not name
Subsystem of TBepi2057Balanced (celawson87/reverseEcology), a genome-scale metabolic model of an organism or community that the file does not name. It holds 28 reactions and 3 genes.

- H+ + hexadecanoyl-acp + Malonyl-acyl-carrierprotein- -> ACP + CO2 + 3-Oxooctodecanoyl-ACP in the cytoplasm. 3-Oxooctodecanoyl-ACP:malonyl-[acyl-carrier-protein] C-acyltransferase (decarboxylating) (EC 2.3.1.0), encoded by kb|g.250088.CDS.187 and kb|g.250088.CDS.185.
- ACP + Acetyl-CoA <-> CoA + Acetyl-ACP in the cytoplasm. acetyl-CoA:[acyl-carrier-protein] S-acetyltransferase (EC 2.3.1.179, 2.3.1.180, 2.3.1.38, 2.3.1.41, 2.3.1.85, 2.3.1.86), encoded by kb|g.250088.CDS.187 and kb|g.250088.CDS.185.
- H+ + Malonyl-acyl-carrierprotein- + Acetyl-ACP -> ACP + CO2 + Acetoacetyl-ACP in the cytoplasm. Acyl-[acyl-carrier-protein]:malonyl-[acyl-carrier-protein] (EC 2.3.1.41, 2.3.1.85, 2.3.1.86, 2.3.1.179, 2.3.1.180), encoded by kb|g.250088.CDS.187 and kb|g.250088.CDS.185.
- H+ + Malonyl-acyl-carrierprotein- + Butyryl-ACP -> ACP + CO2 + 3-Oxohexanoyl-[acp] in the cytoplasm. butyryl-[acyl-carrier protein]:malonyl-[acyl-carrier-protein] (EC 2.3.1.41, 2.3.1.85, 2.3.1.86, 2.3.1.179, 2.3.1.180), encoded by kb|g.250088.CDS.187 and kb|g.250088.CDS.185.
- H+ + Malonyl-acyl-carrierprotein- + Hexanoyl-ACP -> ACP + CO2 + 3-oxooctanoyl-acp in the cytoplasm. hexanoyl-[acyl-carrier protein]:malonyl-[acyl-carrier-protein] (EC 2.3.1.41, 2.3.1.85, 2.3.1.86, 2.3.1.179, 2.3.1.180), encoded by kb|g.250088.CDS.187 and kb|g.250088.CDS.185.
- H+ + Malonyl-acyl-carrierprotein- + 9-methyl-decanoyl-ACP -> ACP + CO2 + 11-methyl-3-oxo-dodecanoyl-ACP in the cytoplasm. 9-methyl-decanoyl-ACP:malonyl-[acyl-carrier-protein] C-acyltransferase (decarboxylating) (EC 2.3.1.0), encoded by kb|g.250088.CDS.187 and kb|g.250088.CDS.185.
- H+ + Malonyl-acyl-carrierprotein- + 4-methyl-hexanoyl-ACP -> ACP + CO2 + 6-methyl-3-oxo-octanoyl-ACP in the cytoplasm. 4-methyl-hexanoyl-ACP:malonyl-[acyl-carrier-protein] C-acyltransferase (decarboxylating) (EC 2.3.1.0), encoded by kb|g.250088.CDS.187 and kb|g.250088.CDS.185.
- H+ + Malonyl-acyl-carrierprotein- + 2-methylbutyryl-ACP -> ACP + CO2 + 4-methyl-3-oxo-hexanoyl-ACP in the cytoplasm. 4-methyl-3-oxo-hexanoyl-ACP:malonyl-[acyl-carrier-protein] C-acyltransferase (decarboxylating) (EC 2.3.1.0), encoded by kb|g.250088.CDS.187 and kb|g.250088.CDS.185.
- H+ + Malonyl-acyl-carrierprotein- + 6-methyl-octanoyl-ACP -> ACP + CO2 + 8-methyl-3-oxo-decanoyl-ACP in the cytoplasm. 6-methyl-octanoyl-ACP:malonyl-[acyl-carrier-protein] C-acyltransferase (decarboxylating) (EC 2.3.1.0), encoded by kb|g.250088.CDS.187 and kb|g.250088.CDS.185.
- H+ + Malonyl-acyl-carrierprotein- + 6-methyl-heptanoyl-ACP -> ACP + CO2 + 8-methyl-3-oxo-nonanoyl-ACP in the cytoplasm. 6-methyl-heptanoyl-ACP:malonyl-[acyl-carrier-protein] C-acyltransferase (decarboxylating) (EC 2.3.1.0), encoded by kb|g.250088.CDS.187 and kb|g.250088.CDS.185.
- H+ + Malonyl-acyl-carrierprotein- + 8-methyl-nonanoyl-ACP -> ACP + CO2 + 10-methyl-3-oxo-undecanoyl-ACP in the cytoplasm. 8-methyl-nonanoyl-ACP:malonyl-[acyl-carrier-protein] C-acyltransferase (decarboxylating) (EC 2.3.1.0), encoded by kb|g.250088.CDS.187 and kb|g.250088.CDS.185.
- H+ + Malonyl-acyl-carrierprotein- + 7-methyl-octanoyl-ACP -> ACP + CO2 + 9-methyl-3-oxo-decanoyl-ACP in the cytoplasm. 7-methyl-octanoyl-ACP:malonyl-[acyl-carrier-protein] C-acyltransferase (decarboxylating) (EC 2.3.1.0), encoded by kb|g.250088.CDS.187 and kb|g.250088.CDS.185.
- H+ + Malonyl-acyl-carrierprotein- + Dodecanoyl-ACP -> ACP + CO2 + 3-oxotetradecanoyl-acp in the cytoplasm. dodecanoyl-[acyl-carrier-protein]:malonyl-[acyl-carrier-protein] (EC 2.3.1.41, 2.3.1.85, 2.3.1.86, 2.3.1.179, 2.3.1.180), encoded by kb|g.250088.CDS.187 and kb|g.250088.CDS.185.
- H+ + Malonyl-acyl-carrierprotein- + 4-methyl-pentanoyl-ACP -> ACP + CO2 + 6-methyl-3-oxo-heptanoyl-ACP in the cytoplasm. 4-methyl-pentanoyl-ACP:malonyl-[acyl-carrier-protein] C-acyltransferase (decarboxylating) (EC 2.3.1.0), encoded by kb|g.250088.CDS.187 and kb|g.250088.CDS.185.
- H+ + Malonyl-acyl-carrierprotein- + Decanoyl-ACP -> ACP + CO2 + 3-oxododecanoyl-acp in the cytoplasm. Decanoyl-[acyl-carrier protein]:malonyl-[acyl-carrier-protein] (EC 2.3.1.41, 2.3.1.85, 2.3.1.86, 2.3.1.179, 2.3.1.180), encoded by kb|g.250088.CDS.187 and kb|g.250088.CDS.185.
- H+ + Malonyl-acyl-carrierprotein- + Myristoyl-ACP -> ACP + CO2 + 3-oxohexadecanoyl-acp in the cytoplasm. Tetradecanoyl-[acyl-carrier protein]:malonyl-[acyl-carrier-protein] (EC 2.3.1.41, 2.3.1.85, 2.3.1.86, 2.3.1.179, 2.3.1.180), encoded by kb|g.250088.CDS.187 and kb|g.250088.CDS.185.
- H+ + Malonyl-acyl-carrierprotein- + 5-methyl-hexanoyl-ACP -> ACP + CO2 + 7-methyl-3-oxo-octanoyl-ACP in the cytoplasm. 5-methyl-hexanoyl-ACP:malonyl-[acyl-carrier-protein] C-acyltransferase (decarboxylating) (EC 2.3.1.0), encoded by kb|g.250088.CDS.187 and kb|g.250088.CDS.185.
- H+ + Malonyl-acyl-carrierprotein- + 12-methyl-tridecanoyl-ACP -> ACP + CO2 + 14-methyl-3-oxo-pentadecanoyl-ACP in the cytoplasm. 12-methyl-tridecanoyl-ACP:malonyl-[acyl-carrier-protein] C-acyltransferase (decarboxylating) (EC 2.3.1.0), encoded by kb|g.250088.CDS.187 and kb|g.250088.CDS.185.
- H+ + Malonyl-acyl-carrierprotein- + 8-methyl-decanoyl-ACP -> ACP + CO2 + 10-methyl-3-oxo-dodecanoyl-ACP in the cytoplasm. 8-methyl-decanoyl-ACP:malonyl-[acyl-carrier-protein] C-acyltransferase (decarboxylating) (EC 2.3.1.0), encoded by kb|g.250088.CDS.187 and kb|g.250088.CDS.185.
- H+ + Malonyl-acyl-carrierprotein- + 11-methyl-dodecanoyl-ACP -> ACP + CO2 + 13-methyl-3-oxo-tetra-decanoyl-ACP in the cytoplasm. 11-methyl-dodecanoyl-ACP:malonyl-[acyl-carrier-protein] C-acyltransferase (decarboxylating) (EC 2.3.1.0), encoded by kb|g.250088.CDS.187 and kb|g.250088.CDS.185.
- H+ + 10-methyl-undecanoyl-ACP + Malonyl-acyl-carrierprotein- -> ACP + CO2 + 12-methyl-3-oxo-tridecanoyl-ACP in the cytoplasm. 10-methyl-undecanoyl-ACP:malonyl-[acyl-carrier-protein] C-acyltransferase (decarboxylating) (EC 2.3.1.0), encoded by kb|g.250088.CDS.187 and kb|g.250088.CDS.185.
- H+ + isobutyryl-ACP + Malonyl-acyl-carrierprotein- -> ACP + CO2 + 4-methyl-3-oxo-pentanoyl-ACP in the cytoplasm. 2-methylpropionyl-ACP:malonyl-[acyl-carrier-protein] C-acyltransferase (decarboxylating) (EC 2.3.1.0), encoded by kb|g.250088.CDS.187 and kb|g.250088.CDS.185.
- H+ + Malonyl-acyl-carrierprotein- + 13-methyl-tetra-decanoyl-ACP -> ACP + CO2 + 15-methyl-3-oxo-hexa-decanoyl-ACP in the cytoplasm. 13-methyl-tetra-decanoyl-ACP:malonyl-[acyl-carrier-protein] C-acyltransferase (decarboxylating) (EC 2.3.1.0), encoded by kb|g.250088.CDS.187 and kb|g.250088.CDS.185.
- H+ + Malonyl-acyl-carrierprotein- + 10-methyl-dodecanoyl-ACP -> ACP + CO2 + 12-methyl-3-oxo-tetra-decanoyl-ACP in the cytoplasm. 10-methyl-dodecanoyl-ACP:malonyl-[acyl-carrier-protein] C-acyltransferase (decarboxylating) (EC 2.3.1.0), encoded by kb|g.250088.CDS.187 and kb|g.250088.CDS.185.
- ATP + H2CO3 + Holo-[carboxylase] <-> ADP + H+ + Phosphate + Carboxybiotin-carboxyl-carrier protein in the cytoplasm. biotin-carboxyl-carrier-protein:carbon-dioxide ligase (ADP-forming) (EC 6.3.4.14), encoded by kb|g.250088.CDS.87 and kb|g.250088.CDS.87 and unknown genes.
- H+ + Malonyl-acyl-carrierprotein- + 12-methyl-tetra-decanoyl-ACP -> ACP + CO2 + 14-methyl-3-oxo-hexa-decanoyl-ACP in the cytoplasm. 12-methyl-tetra-decanoyl-ACP:malonyl-[acyl-carrier-protein] C-acyltransferase (decarboxylating) (EC 2.3.1.0), encoded by kb|g.250088.CDS.187 and kb|g.250088.CDS.185.
- H+ + Malonyl-acyl-carrierprotein- + isovaleryl-ACP -> ACP + CO2 + 5-methyl-3-oxo-hexanoyl-ACP in the cytoplasm. 3-methylbutanoyl-ACP:malonyl-[acyl-carrier-protein] C-acyltransferase (decarboxylating) (EC 2.3.1.0), encoded by kb|g.250088.CDS.187 and kb|g.250088.CDS.185.
- H+ + Malonyl-acyl-carrierprotein- + Octanoyl-ACP -> ACP + CO2 + 3-oxodecanoyl-acp in the cytoplasm. Octanoyl-[acyl-carrier protein]:malonyl-[acyl-carrier-protein] (EC 2.3.1.41, 2.3.1.85, 2.3.1.86, 2.3.1.179, 2.3.1.180), encoded by kb|g.250088.CDS.187 and kb|g.250088.CDS.185.